Xylan Metabolism in an organism or community that the file does not name
Subsystem of SRR9222460.asm1 (Gibbons-Lab/2021_microbiome_course_data), a genome-scale metabolic model of an organism or community that the file does not name. It holds 4 reactions and 1 gene.
The model file names no subsystems; reactions are grouped by the subsystem or pathway that their identifiers have in BiGG, VMH, KEGG or MetaCyc, so a group may be only a fragment of its pathway.

1. Alpha-glucuronidase, de-branching xylan (GLCURS1)
   H2O + Xylan (4 backbone units, 1 glcur side chain) <-> D-Glucuronate + Xylotetraose  (cytosol)

2. Exo-xylosidase (XYLOS1)
   3 H2O + Xylotetraose <-> 4 D-Xylose  (cytosol)
   Genes: k141_171_71

3. Exo-xylosidase (XYLOS2)
   2 H2O + Xylotriose <-> 3 D-Xylose  (cytosol)
   Genes: k141_171_71

4. Exo-xylosidase (XYLOS3)
   H2O + Xylobiose <-> 2 D-Xylose  (cytosol)
   Genes: k141_171_71